Pathway: Biosynthesis of secondary metabolites - Corynebacterium ulcerans 131002 (part 2 of 2)
KEGG pathway cuj01110
Organism: Corynebacterium ulcerans 131002 (Prokaryotes > Bacteria > Actinomycetota > Corynebacterium)
The steps and any description are KEGG's general ones. This genome's genes are matched to them by orthology.

[Further reactions]
L-Arogenate <=> L-Phenylalanine. L-Arogenate <=> L-Phenylalanine + H2O + CO2 (R00691, EC 4.2.1.51). Catalysed by prephenate dehydratase: pheA.
trans,trans-Farnesyl diphosphate <=> di-trans,poly-cis-Undecaprenyl diphosphate. trans,trans-Farnesyl diphosphate + 8 Isopentenyl diphosphate <=> di-trans,poly-cis-Undecaprenyl diphosphate + 8 Diphosphate (R06447, EC 2.5.1.31). Catalysed by undecaprenyl diphosphate synthase: CUL131002_1619c.
Acetyl-CoA <=> Malonyl-CoA. ATP + Acetyl-CoA + HCO3- <=> ADP + Orthophosphate + Malonyl-CoA (R00742, EC 6.4.1.2). Catalysed by acetyl-CoA/propionyl-CoA/long-chain acyl-CoA carboxylase, biotin carboxylase, biotin carboxyl carrier protein: accBC (CUL131002_0533c).
Acetaldehyde <=> Acetate. Acetaldehyde + NADP+ + H2O <=> Acetate + NADPH + H+ (R00711, EC 1.2.1.-). Catalysed by aldehyde dehydrogenase: aldH (CUL131002_2008c).
Phosphoenolpyruvate + Glycerone <=> Pyruvate + Glycerone phosphate (R01012, EC 2.7.1.121). Catalysed by phosphoenolpyruvate---glycerone phosphotransferase subunit DhaK: dhaK (CUL131002_1157c).
Pyruvate <=> Phosphoenolpyruvate. ATP + Pyruvate <=> ADP + Phosphoenolpyruvate (R00200, EC 2.7.1.40). Catalysed by pyruvate kinase: pyk (CUL131002_1458c).
Pyruvate <=> Acetyl-CoA. Pyruvate + CoA + NAD+ <=> Acetyl-CoA + CO2 + NADH + H+ (R00209, EC 1.2.1.104). Catalysed by pyruvate dehydrogenase E1 component: aceE (CUL131002_1594); dihydrolipoyl dehydrogenase: lpd; pyruvate dehydrogenase E2 component (dihydrolipoyllysine-residue acetyltransferase): aceF (CUL131002_1548).
Oxaloacetate <=> Phosphoenolpyruvate. GTP + Oxaloacetate <=> GDP + Phosphoenolpyruvate + CO2 (R00431, EC 4.1.1.32). Catalysed by phosphoenolpyruvate carboxykinase (GTP): pckG (CUL131002_2064c).
Oxaloacetate <=> Phosphoenolpyruvate. ITP + Oxaloacetate <=> IDP + Phosphoenolpyruvate + CO2 (R00726, EC 4.1.1.32). Catalysed by phosphoenolpyruvate carboxykinase (GTP): pckG.
L-Tyrosine <=> 3-(4-Hydroxyphenyl)pyruvate. L-Tyrosine + 2-Oxoglutarate <=> 3-(4-Hydroxyphenyl)pyruvate + L-Glutamate (R00734, EC 2.6.1.9). Catalysed by histidinol-phosphate aminotransferase: pat, hisC, cobC.
Isopentenyl diphosphate + Geranyl diphosphate <=> 2-cis,6-trans-Farnesyl diphosphate. Geranyl diphosphate + Isopentenyl diphosphate <=> 2-cis,6-trans-Farnesyl diphosphate + Diphosphate (R08528, EC 2.5.1.68). Catalysed by short-chain Z-isoprenyl diphosphate synthase: uppS1 (CUL131002_0787).
Dimethylallyl diphosphate <=> tRNA containing 6-isopentenyladenosine. Dimethylallyl diphosphate + tRNA adenine <=> Diphosphate + tRNA containing 6-isopentenyladenosine (R01122, EC 2.5.1.75). Catalysed by tRNA dimethylallyltransferase: miaA (CUL131002_1341c).
Dimethylallyl diphosphate <=> 1-Hydroxy-2-methyl-2-butenyl 4-diphosphate. Dimethylallyl diphosphate + 2 Oxidized ferredoxin + H2O <=> 1-Hydroxy-2-methyl-2-butenyl 4-diphosphate + 2 Reduced ferredoxin + 2 H+ (R08210, EC 1.17.7.4). Catalysed by 4-hydroxy-3-methylbut-2-en-1-yl diphosphate reductase: ispH.
2,3-Dihydroxybenzoate <=> Enterochelin. 6 ATP + 3 2,3-Dihydroxybenzoate + 3 L-Serine <=> Enterochelin + 6 AMP + 6 Diphosphate (R07644, EC 6.3.2.14). Catalysed by enterobactin synthetase component D / holo-[acyl-carrier protein] synthase: entD (CUL131002_1371c).
(S)-2-Acetolactate <=> (R)-Acetoin. (S)-2-Acetolactate <=> (R)-Acetoin + CO2 (R02948, EC 4.1.1.5). Catalysed by acetolactate decarboxylase: alsD (CUL131002_0852c).
L-Valine <=> 3-Methyl-2-oxobutanoic acid. L-Valine + Pyruvate <=> 3-Methyl-2-oxobutanoic acid + L-Alanine (R01215, EC 2.6.1.66). Catalysed by alanine-synthesizing transaminase: aspC (CUL131002_2040).
2-Oxoglutarate <=> Succinyl-CoA. 2-Oxoglutarate + CoA + NAD+ <=> Succinyl-CoA + CO2 + NADH + H+ (R08549, EC 1.2.1.105). Catalysed by dihydrolipoyl dehydrogenase: lpd; multifunctional 2-oxoglutarate metabolism enzyme: odhA (CUL131002_0863c).
L-Glutamate <=> L-Glutamyl 5-phosphate. ATP + L-Glutamate <=> ADP + L-Glutamyl 5-phosphate (R00239, EC 2.7.2.11). Catalysed by glutamate 5-kinase: proB (CUL131002_1681c).
L-Glutamate <=> N-Acetyl-L-glutamate. Acetyl-CoA + L-Glutamate <=> CoA + N-Acetyl-L-glutamate (R00259, EC 2.3.1.1). Catalysed by glutamate N-acetyltransferase / amino-acid N-acetyltransferase: argJ (CUL131002_1040); N-acetylglutamate synthase: CUL131002_1936.
N-Acetyl-L-glutamate <=> N-Acetyl-L-glutamate 5-phosphate. ATP + N-Acetyl-L-glutamate <=> ADP + N-Acetyl-L-glutamate 5-phosphate (R02649, EC 2.7.2.8). Catalysed by acetylglutamate kinase: argB (CUL131002_1041).
Uroporphyrinogen I <=> Coproporphyrinogen I. Uroporphyrinogen I <=> Coproporphyrinogen I + 4 CO2 (R04972, EC 4.1.1.37). Catalysed by uroporphyrinogen decarboxylase: hemE.
Coproporphyrinogen III <=> Coproporphyrin III. Coproporphyrinogen III + 3 Oxygen <=> Coproporphyrin III + 3 Hydrogen peroxide (R04178, EC 1.3.3.15). Catalysed by protoporphyrinogen/coproporphyrinogen III oxidase: hemY.
Protoporphyrin <=> Magnesium protoporphyrin. ATP + Protoporphyrin + Magnesium cation + H2O <=> ADP + Orthophosphate + Magnesium protoporphyrin + 2 H+ (R03877, EC 6.6.1.1). Catalysed by magnesium chelatase subunit I: CUL131002_1392c.
Heme <=> Heme O. Heme + H2O + trans,trans-Farnesyl diphosphate <=> Heme O + Diphosphate (R07411, EC 2.5.1.141). Catalysed by heme o synthase: ctaB (CUL131002_1192c).
Heme O <=> Heme A. Heme O + H2O + 2 Acceptor <=> Heme A + 2 Reduced acceptor (R07412, EC 1.17.99.9). Catalysed by heme a synthase: ctaA (CUL131002_1191).
Heme <=> Biliverdin. Heme + 6 Reduced ferredoxin + 3 Oxygen + 6 H+ <=> Biliverdin + Fe2+ + CO + 6 Oxidized ferredoxin + 3 H2O (R11579, EC 1.14.15.20). Catalysed by heme oxygenase (biliverdin-producing, ferredoxin): humO (CUL131002_1575c).
3-Phospho-D-glycerate <=> 3-Phospho-D-glyceroyl phosphate. ATP + 3-Phospho-D-glycerate <=> ADP + 3-Phospho-D-glyceroyl phosphate (R01512, EC 2.7.2.3). Catalysed by phosphoglycerate kinase: pgk (CUL131002_1201c).
3-Phospho-D-glycerate <=> 3-Phosphonooxypyruvate. 3-Phospho-D-glycerate + NAD+ <=> 3-Phosphonooxypyruvate + NADH + H+ (R01513, EC 1.1.1.95). Catalysed by D-3-phosphoglycerate dehydrogenase / 2-oxoglutarate reductase: serA (CUL131002_0966).
L-Serine <=> Pyruvate. L-Serine <=> Pyruvate + Ammonia (R00220, EC 4.3.1.17, 4.3.1.19). Catalysed by L-serine dehydratase: sdaA (CUL131002_0417), sdaB (CUL131002_1254); threonine dehydratase: ilvA (CUL131002_1484c).
L-Serine <=> O-Phospho-L-serine. O-Phospho-L-serine + H2O <=> L-Serine + Orthophosphate (R00582, EC 3.1.3.3). Catalysed by phosphoserine phosphatase: serB2 (CUL131002_1768c).
O-Phospho-L-serine <=> 3-Phosphonooxypyruvate. O-Phospho-L-serine + 2-Oxoglutarate <=> 3-Phosphonooxypyruvate + L-Glutamate (R04173, EC 2.6.1.52). Catalysed by phosphoserine aminotransferase: serC (CUL131002_0659c).
L-Serine <=> L-Cysteine. L-Serine + Hydrogen sulfide <=> L-Cysteine + H2O (R00891, EC 4.2.1.22). Catalysed by cystathionine beta-synthase: cbs (CUL131002_0675c).
L-Serine <=> L-Cystathionine. L-Serine + L-Homocysteine <=> L-Cystathionine + H2O (R01290, EC 4.2.1.22). Catalysed by cystathionine beta-synthase: cbs.
L-Homocysteine <=> L-Methionine. 5-Methyltetrahydrofolate + L-Homocysteine <=> Tetrahydrofolate + L-Methionine (R00946, EC 2.1.1.13). Catalysed by 5-methyltetrahydrofolate--homocysteine methyltransferase: metH (CUL131002_1145c).
2-(2'-Methylthio)ethylmalic acid <=> 3-(2'-Methylthio)ethylmalic acid (R08620, EC 4.2.1.170). Catalysed by 3-isopropylmalate/(R)-2-methylmalate dehydratase large subunit: leuC.
2-Oxo-5-methylthiopentanoic acid <=> Homomethionine. 2-Oxo-5-methylthiopentanoic acid + L-Amino acid <=> Homomethionine + 2-Oxo acid (R08622, EC 2.6.1.-). Catalysed by branched-chain amino acid aminotransferase: ilvE.
D-Glycerate <=> 2-Phospho-D-glycerate. D-Glycerate + ATP <=> 2-Phospho-D-glycerate + ADP (R08572, EC 2.7.1.165). Catalysed by glycerate 2-kinase: glxK (CUL131002_1452).
2-Phospho-D-glycerate <=> Phosphoenolpyruvate. 2-Phospho-D-glycerate <=> Phosphoenolpyruvate + H2O (R00658, EC 4.2.1.11). Catalysed by enolase 1/2/3: eno (CUL131002_0774).
2-Phospho-D-glycerate <=> 3-Phospho-D-glycerate (R01518, EC 5.4.2.11). Catalysed by 2,3-bisphosphoglycerate-dependent phosphoglycerate mutase: gpmA (CUL131002_0303).
Ammonia <=> L-Glutamine. L-Glutamine + H2O <=> L-Glutamate + Ammonia (R00256, EC 3.5.1.2, 6.3.5.5). Catalysed by carbamoyl-phosphate synthase large subunit: carB; carbamoyl-phosphate synthase small subunit: carA; phosphoribosylformylglycinamidine synthase subunit PurQ / glutaminase: purQ (CUL131002_1837c).
L-Proline <=> (S)-1-Pyrroline-5-carboxylate. L-Proline + NAD+ <=> (S)-1-Pyrroline-5-carboxylate + NADH + H+ (R01248, EC 1.5.1.2). Catalysed by pyrroline-5-carboxylate reductase: CUL131002_0309.
L-Proline <=> (S)-1-Pyrroline-5-carboxylate. L-Proline + NADP+ <=> (S)-1-Pyrroline-5-carboxylate + NADPH + H+ (R01251, EC 1.5.1.2). Catalysed by pyrroline-5-carboxylate reductase: CUL131002_0309.
ATP + Glycerol <=> ADP + sn-Glycerol 3-phosphate (R00847, EC 2.7.1.30). Catalysed by glycerol kinase: glpK (CUL131002_0126c).
Links sn-Glycerol 3-phosphate and Glycerol. sn-Glycerol 3-phosphate + H2O <=> Glycerol + Orthophosphate (R00841, EC 3.1.3.21). Catalysed by glycerol-1-phosphatase: nagD (CUL131002_1053).
Links Triacylglycerol and 1,2-Diacyl-sn-glycerol. Triacylglycerol + H2O <=> 1,2-Diacyl-sn-glycerol + Fatty acid (R02250, EC 3.1.1.3). Catalysed by triacylglycerol lipase: lip (CUL131002_0100c), CUL131002_1848.
Phosphatidate <=> CDP-diacylglycerol. CTP + Phosphatidate <=> Diphosphate + CDP-diacylglycerol (R01799, EC 2.7.7.41). Catalysed by phosphatidate cytidylyltransferase: cdsA (CUL131002_1408c).
Phosphatidate <=> 1-Acyl-sn-glycerol 3-phosphate. Phosphatidate + CoA <=> 1-Acyl-sn-glycerol 3-phosphate + Acyl-CoA (R02241, EC 2.3.1.51). Catalysed by 1-acyl-sn-glycerol-3-phosphate acyltransferase: plsC (CUL131002_1526c).
Links Triacylglycerol and 1,2-Diacyl-sn-glycerol. Triacylglycerol + CoA <=> 1,2-Diacyl-sn-glycerol + Acyl-CoA (R02251, EC 2.3.1.20). Catalysed by diacylglycerol O-acyltransferase / trehalose O-mycolyltransferase / mycolyltransferase Ag85: cmtB (CUL131002_2079c).
ADP <=> ATP. ATP + NDP <=> ADP + Nucleoside triphosphate (R00331, EC 2.7.4.6). Catalysed by nucleoside-diphosphate kinase: ndk (CUL131002_1688c).
L-Glutamate 5-semialdehyde <=> L-Glutamyl 5-phosphate. L-Glutamate 5-semialdehyde + Orthophosphate + NADP+ <=> L-Glutamyl 5-phosphate + NADPH + H+ (R03313, EC 1.2.1.41). Catalysed by glutamate-5-semialdehyde dehydrogenase: proA (CUL131002_1677c).
N-Acetyl-L-glutamate 5-semialdehyde <=> N-Acetyl-L-glutamate 5-phosphate. N-Acetyl-L-glutamate 5-semialdehyde + Orthophosphate + NADP+ <=> N-Acetyl-L-glutamate 5-phosphate + NADPH + H+ (R03443, EC 1.2.1.38). Catalysed by N-acetyl-gamma-glutamyl-phosphate reductase: argC (CUL131002_1039).
sn-Glycerol 3-phosphate <=> Glycerone phosphate. sn-Glycerol 3-phosphate + NAD+ <=> Glycerone phosphate + NADH + H+ (R00842, EC 1.1.1.94). Catalysed by glycerol-3-phosphate dehydrogenase (NAD(P)+): gpsA (CUL131002_0998).
sn-Glycerol 3-phosphate <=> Glycerone phosphate. sn-Glycerol 3-phosphate + NADP+ <=> Glycerone phosphate + NADPH + H+ (R00844, EC 1.1.1.94). Catalysed by glycerol-3-phosphate dehydrogenase (NAD(P)+): gpsA.
sn-Glycerol 3-phosphate <=> Glycerone phosphate. sn-Glycerol 3-phosphate + FAD <=> Glycerone phosphate + FADH2 (R00848, EC 1.1.5.3). Catalysed by glycerol-3-phosphate dehydrogenase: glpD (CUL131002_1983c).
D-Ribulose 5-phosphate <=> D-Xylulose 5-phosphate (R01529, EC 5.1.3.1). Catalysed by ribulose-phosphate 3-epimerase: rpe (CUL131002_1213c).
2-Polyprenyl-6-methoxy-1,4-benzoquinone <=> 2-Polyprenyl-3-methyl-6-methoxy-1,4-benzoquinone. 2-Polyprenyl-6-methoxy-1,4-benzoquinone + S-Adenosyl-L-methionine <=> 2-Polyprenyl-3-methyl-6-methoxy-1,4-benzoquinone + S-Adenosyl-L-homocysteine (R08774). Catalysed by demethylmenaquinone methyltransferase / 2-methoxy-6-polyprenyl-1,4-benzoquinol methylase: ubiE.
D-Fructose 6-phosphate <=> D-Fructose 1,6-bisphosphate. ATP + D-Fructose 6-phosphate <=> ADP + D-Fructose 1,6-bisphosphate (R00756, EC 2.7.1.11). Catalysed by ATP-dependent phosphofructokinase / diphosphate-dependent phosphofructokinase: pfkA (CUL131002_0948).
D-Fructose 1,6-bisphosphate <=> Glycerone phosphate + D-Glyceraldehyde 3-phosphate (R01068, EC 4.1.2.13). Catalysed by fructose-bisphosphate aldolase, class II: fbaA (CUL131002_1977c).
D-Glyceraldehyde 3-phosphate <=> Glycerone phosphate (R01015, EC 5.3.1.1). Catalysed by triosephosphate isomerase (TIM): tpiA (CUL131002_1200c).
D-Glyceraldehyde 3-phosphate <=> 3-Phospho-D-glyceroyl phosphate. D-Glyceraldehyde 3-phosphate + Orthophosphate + NAD+ <=> 3-Phospho-D-glyceroyl phosphate + NADH + H+ (R01061, EC 1.2.1.12). Catalysed by glyceraldehyde 3-phosphate dehydrogenase (phosphorylating): gap (CUL131002_0751c), gapA (CUL131002_1202c).
D-Glyceraldehyde 3-phosphate + D-Fructose 6-phosphate <=> D-Erythrose 4-phosphate + D-Xylulose 5-phosphate. D-Fructose 6-phosphate + D-Glyceraldehyde 3-phosphate <=> D-Erythrose 4-phosphate + D-Xylulose 5-phosphate (R01067, EC 2.2.1.1). Catalysed by transketolase: tkt (CUL131002_1193).
D-Glyceraldehyde 3-phosphate + Sedoheptulose 7-phosphate <=> D-Xylulose 5-phosphate + D-Ribose 5-phosphate. Sedoheptulose 7-phosphate + D-Glyceraldehyde 3-phosphate <=> D-Ribose 5-phosphate + D-Xylulose 5-phosphate (R01641, EC 2.2.1.1). Catalysed by transketolase: tkt.
D-Ribose 5-phosphate <=> 5-Phospho-alpha-D-ribose 1-diphosphate. ATP + D-Ribose 5-phosphate <=> AMP + 5-Phospho-alpha-D-ribose 1-diphosphate (R01049, EC 2.7.6.1). Catalysed by ribose-phosphate pyrophosphokinase: prs (CUL131002_0763c).
D-Ribose 5-phosphate <=> D-Ribulose 5-phosphate (R01056, EC 5.3.1.6). Catalysed by ribose 5-phosphate isomerase B: ripB (CUL131002_1705c).
D-Glyceraldehyde 3-phosphate + Sedoheptulose 7-phosphate <=> D-Erythrose 4-phosphate + D-Fructose 6-phosphate. Sedoheptulose 7-phosphate + D-Glyceraldehyde 3-phosphate <=> D-Erythrose 4-phosphate + D-Fructose 6-phosphate (R08575, EC 2.2.1.2). Catalysed by transaldolase: tal (CUL131002_1194).
D-Fructose 6-phosphate <=> D-Fructose 1,6-bisphosphate. D-Fructose 1,6-bisphosphate + H2O <=> D-Fructose 6-phosphate + Orthophosphate (R00762, EC 3.1.3.11). Catalysed by fructose-1,6-bisphosphatase II: glpX (CUL131002_0800c).
D-Fructose 6-phosphate <=> D-Fructose 1,6-bisphosphate. Diphosphate + D-Fructose 6-phosphate <=> Orthophosphate + D-Fructose 1,6-bisphosphate (R00764, EC 2.7.1.90). Catalysed by ATP-dependent phosphofructokinase / diphosphate-dependent phosphofructokinase: pfkA.
2-Oxoadipate <=> Glutaryl-CoA. 2-Oxoadipate + CoA + NAD+ <=> Glutaryl-CoA + CO2 + NADH + H+ (R01933, EC 1.2.1.-). Catalysed by dihydrolipoyl dehydrogenase: lpd.
Indole <=> L-Tryptophan. L-Serine + Indole <=> L-Tryptophan + H2O (R00674, EC 4.2.1.20). Catalysed by tryptophan synthase alpha chain: trpA; tryptophan synthase beta chain: trpB.
Propanoyl-CoA <=> (S)-Methylmalonyl-CoA. ATP + Propanoyl-CoA + HCO3- <=> ADP + Orthophosphate + (S)-Methylmalonyl-CoA (R01859, EC 6.4.1.3). Catalysed by acetyl-CoA/propionyl-CoA/long-chain acyl-CoA carboxylase, biotin carboxylase, biotin carboxyl carrier protein: accBC; propionyl-CoA/long-chain acyl-CoA carboxylase carboxyl transferase subunit: pccB1 (CUL131002_0542c), pccB2 (CUL131002_0543c); acyl-CoA carboxylase epsilon subunit: accE (CUL131002_0541c).
Prephenate <=> 3-(4-Hydroxyphenyl)pyruvate. Prephenate + NAD+ <=> 3-(4-Hydroxyphenyl)pyruvate + CO2 + NADH + H+ (R01728, EC 1.3.1.12). Catalysed by prephenate dehydrogenase: tyrA (CUL131002_0178c).
Isocitrate <=> Oxalosuccinate. Isocitrate + NADP+ <=> Oxalosuccinate + NADPH + H+ (R01899, EC 1.1.1.42). Catalysed by isocitrate dehydrogenase: icd (CUL131002_0510c).
Oxalosuccinate <=> 2-Oxoglutarate. Oxalosuccinate <=> 2-Oxoglutarate + CO2 (R00268, EC 1.1.1.42). Catalysed by isocitrate dehydrogenase: icd.
(S)-Malate <=> Oxaloacetate. (S)-Malate + Quinone <=> Oxaloacetate + Hydroquinone (R00361, EC 1.1.5.4). Catalysed by malate dehydrogenase (quinone): mqo (CUL131002_1393c).
(S)-Malate <=> Fumarate. (S)-Malate <=> Fumarate + H2O (R01082, EC 4.2.1.2). Catalysed by fumarate hydratase, class II: fumC (CUL131002_0799c).
D-Glucose 1-phosphate <=> alpha-D-Glucose 6-phosphate (R00959, EC 5.4.2.2). Catalysed by phosphoglucomutase: pgm (CUL131002_1791c).
alpha-D-Glucose 6-phosphate <=> beta-D-Glucose 6-phosphate (R02739, EC 5.1.3.15, 5.3.1.9). Catalysed by glucose-6-phosphate 1-epimerase: CUL131002_2204c; glucose-6-phosphate isomerase: pgi (CUL131002_0695c).
beta-D-Glucose 6-phosphate <=> D-Glucono-1,5-lactone 6-phosphate. beta-D-Glucose 6-phosphate + NADP+ <=> D-Glucono-1,5-lactone 6-phosphate + NADPH + H+ (R02736, EC 1.1.1.363, 1.1.1.49). Catalysed by glucose-6-phosphate 1-dehydrogenase: zwf (CUL131002_1195).
D-Glucono-1,5-lactone 6-phosphate <=> 6-Phospho-D-gluconate. D-Glucono-1,5-lactone 6-phosphate + H2O <=> 6-Phospho-D-gluconate (R02035, EC 3.1.1.31). Catalysed by 6-phosphogluconolactonase: pgl (CUL131002_1197).
6-Phospho-D-gluconate <=> D-Ribulose 5-phosphate. 6-Phospho-D-gluconate + NADP+ <=> D-Ribulose 5-phosphate + CO2 + NADPH + H+ (R01528, EC 1.1.1.44). Catalysed by 6-phosphogluconate dehydrogenase: gnd (CUL131002_1100c).
6-Phospho-D-gluconate <=> D-Ribulose 5-phosphate. 6-Phospho-D-gluconate + NAD+ <=> D-Ribulose 5-phosphate + CO2 + NADH + H+ (R10221, EC 1.1.1.343). Catalysed by 6-phosphogluconate dehydrogenase: gnd.
beta-D-Glucose 6-phosphate <=> D-Glucono-1,5-lactone 6-phosphate. beta-D-Glucose 6-phosphate + NAD+ <=> D-Glucono-1,5-lactone 6-phosphate + NADH + H+ (R10907, EC 1.1.1.363). Catalysed by glucose-6-phosphate 1-dehydrogenase: zwf.
alpha-D-Glucose 6-phosphate <=> beta-D-Fructose 6-phosphate (R02740, EC 5.3.1.9). Catalysed by glucose-6-phosphate isomerase: pgi.
alpha-D-Glucose 6-phosphate <=> D-Fructose 6-phosphate (R13199, EC 5.3.1.9). Catalysed by glucose-6-phosphate isomerase: pgi.
D-Glucose 1-phosphate <=> D-Glucose 6-phosphate (R08639, EC 5.4.2.2). Catalysed by phosphoglucomutase: pgm.
D-Glucose 6-phosphate <=> D-Glucose. ATP + D-Glucose <=> ADP + D-Glucose 6-phosphate (R00299, EC 2.7.1.2). Catalysed by glucokinase: glk (CUL131002_1527c), nanK (CUL131002_2187c).
D-Gluconic acid <=> 6-Phospho-D-gluconate. ATP + D-Gluconic acid <=> ADP + 6-Phospho-D-gluconate (R01737, EC 2.7.1.12). Catalysed by gluconokinase: idnK (CUL131002_0186c).
D-Glucose 6-phosphate <=> D-Fructose 6-phosphate (R00771, EC 5.3.1.9). Catalysed by glucose-6-phosphate isomerase: pgi.
D-Glucose 6-phosphate <=> 1D-myo-Inositol 3-phosphate (R07324, EC 5.5.1.4). Catalysed by myo-inositol-1-phosphate synthase: ino1 (CUL131002_0093c).
1D-myo-Inositol 3-phosphate <=> myo-Inositol. 1D-myo-Inositol 3-phosphate + H2O <=> myo-Inositol + Orthophosphate (R01187, EC 3.1.3.25). Catalysed by myo-inositol-1(or 4)-monophosphatase: suhB (CUL131002_1303c), impA2 (CUL131002_1464c).
Starch <=> D-Glucose 1-phosphate. Starch + Orthophosphate <=> Amylose + D-Glucose 1-phosphate (R02111, EC 2.4.1.1). Catalysed by glycogen phosphorylase: glgP (CUL131002_1456); 4-alpha-glucanotransferase: malQ (CUL131002_1633); pullulanase: CUL131002_0762c.
L-Homoserine <=> O-Succinyl-L-homoserine. Succinyl-CoA + L-Homoserine <=> CoA + O-Succinyl-L-homoserine (R01777, EC 2.3.1.46). Catalysed by homoserine O-acetyltransferase/O-succinyltransferase: metX (CUL131002_0502c).
Succinate <=> Fumarate. Quinone + Succinate <=> Hydroquinone + Fumarate (R02164, EC 1.3.5.1). Catalysed by succinate dehydrogenase flavoprotein subunit: sdhA (CUL131002_0286); succinate dehydrogenase iron-sulfur subunit: sdhB (CUL131002_0287); succinate dehydrogenase cytochrome b subunit: sdhC (CUL131002_0285).
Succinate <=> Succinyl-CoA. Succinyl-CoA + Acetate <=> Acetyl-CoA + Succinate (R10343, EC 2.8.3.18). Catalysed by succinyl-CoA:acetate CoA-transferase: cat (CUL131002_1815c).
L-Threonine <=> 2-Oxobutanoate. L-Threonine <=> 2-Oxobutanoate + Ammonia (R00996, EC 4.3.1.19). Catalysed by threonine dehydratase: ilvA.
Fe-coproporphyrin III <=> Coproporphyrin III. Fe-coproporphyrin III + 2 H+ <=> Coproporphyrin III + Fe2+ (R11329, EC 4.99.1.9). Catalysed by protoporphyrin/coproporphyrin ferrochelatase: hemH.
Aminofructose 6-phosphate <=> Iminoerythrose 4-phosphate. Aminofructose 6-phosphate + D-Ribose 5-phosphate <=> Iminoerythrose 4-phosphate + Sedoheptulose 7-phosphate (R06590, EC 2.2.1.1). Catalysed by transketolase: tkt.
AMP <=> ADP. ATP + AMP <=> 2 ADP (R00127, EC 2.7.4.3). Catalysed by adenylate kinase: adk (CUL131002_0436).
IMP <=> 1-(5'-Phosphoribosyl)-5-formamido-4-imidazolecarboxamide. IMP + H2O <=> 1-(5'-Phosphoribosyl)-5-formamido-4-imidazolecarboxamide (R01127, EC 3.5.4.10). Catalysed by phosphoribosylaminoimidazolecarboxamide formyltransferase / IMP cyclohydrolase: purH (CUL131002_0703).
IMP <=> Xanthosine 5'-phosphate. IMP + NAD+ + H2O <=> Xanthosine 5'-phosphate + NADH + H+ (R01130, EC 1.1.1.205). Catalysed by IMP dehydrogenase: guaB (CUL131002_0476), guaB2 (CUL131002_0477).
Xanthosine 5'-phosphate <=> Xanthine. Xanthosine 5'-phosphate + Diphosphate <=> Xanthine + 5-Phospho-alpha-D-ribose 1-diphosphate (R02142, EC 2.4.2.8). Catalysed by hypoxanthine phosphoribosyltransferase: hpt (CUL131002_1906c).
Xanthosine 5'-phosphate <=> Xanthosine. Xanthosine 5'-phosphate + H2O <=> Xanthosine + Orthophosphate (R02719, EC 3.1.3.5). Catalysed by 5'-nucleotidase: CUL131002_1597.
Xanthosine <=> Xanthine. Xanthosine + Orthophosphate <=> Xanthine + alpha-D-Ribose 1-phosphate (R02297, EC 2.4.2.1). Catalysed by purine-nucleoside phosphorylase: deoD (CUL131002_0211).
L-Asparagine <=> L-Aspartate. L-Asparagine + H2O <=> L-Aspartate + Ammonia (R00485, EC 3.5.1.1). Catalysed by L-asparaginase: ansA1 (CUL131002_0418), ansA2 (CUL131002_1492).
L-Asparagine <=> L-Aspartate. ATP + L-Aspartate + L-Glutamine + H2O <=> AMP + Diphosphate + L-Asparagine + L-Glutamate (R00578, EC 6.3.5.4). Catalysed by asparagine synthase (glutamine-hydrolysing): asnB (CUL131002_1539).
(S)-Lactate <=> Pyruvate. (S)-Lactate + NAD+ <=> Pyruvate + NADH + H+ (R00703, EC 1.1.1.27). Catalysed by L-lactate dehydrogenase: ldhA (CUL131002_0346c), ldh (CUL131002_2113c).
Ethanol <=> Acetaldehyde. Ethanol + NAD+ <=> Acetaldehyde + NADH + H+ (R00754, EC 1.1.1.1). Catalysed by alcohol dehydrogenase, propanol-preferring: adhA (CUL131002_2007c).
5-Phosphoribosylamine <=> 5-Phospho-alpha-D-ribose 1-diphosphate. 5-Phosphoribosylamine + Diphosphate + L-Glutamate <=> L-Glutamine + 5-Phospho-alpha-D-ribose 1-diphosphate + H2O (R01072, EC 2.4.2.14). Catalysed by amidophosphoribosyltransferase: purF (CUL131002_1831c).
L-Leucine <=> 4-Methyl-2-oxopentanoate. L-Leucine + 2-Oxoglutarate <=> 4-Methyl-2-oxopentanoate + L-Glutamate (R01090, EC 2.6.1.42). Catalysed by branched-chain amino acid aminotransferase: ilvE.
alpha-D-Glucose <=> beta-D-Glucose (R01602, EC 5.1.3.3). Catalysed by aldose 1-epimerase: yihR (CUL131002_0872).
beta-D-Glucose <=> beta-D-Glucose 6-phosphate. ATP + beta-D-Glucose <=> ADP + beta-D-Glucose 6-phosphate (R01600, EC 2.7.1.2). Catalysed by glucokinase: glk, nanK.
beta-D-Glucose <=> beta-D-Glucose 6-phosphate. Polyphosphate + beta-D-Glucose <=> Polyphosphate + beta-D-Glucose 6-phosphate (R02187, EC 2.7.1.63). Catalysed by polyphosphate glucokinase: ppgK (CUL131002_1304).
Apo-[acyl-carrier protein] <=> Acyl-carrier protein. CoA + Apo-[acyl-carrier protein] <=> Adenosine 3',5'-bisphosphate + Acyl-carrier protein (R01625, EC 2.7.8.7). Catalysed by holo-[acyl-carrier protein] synthase: acpS (CUL131002_1749c); enterobactin synthetase component D / holo-[acyl-carrier protein] synthase: entD.
alpha-D-Glucose <=> alpha-D-Glucose 6-phosphate. ATP + alpha-D-Glucose <=> ADP + alpha-D-Glucose 6-phosphate (R01786, EC 2.7.1.2). Catalysed by glucokinase: glk, nanK.
alpha-D-Glucose <=> alpha-D-Glucose 6-phosphate. Polyphosphate + alpha-D-Glucose <=> Polyphosphate + alpha-D-Glucose 6-phosphate (R02189, EC 2.7.1.63). Catalysed by polyphosphate glucokinase: ppgK.
N-Acetylornithine <=> N-Acetyl-L-glutamate 5-semialdehyde. N-Acetylornithine + 2-Oxoglutarate <=> N-Acetyl-L-glutamate 5-semialdehyde + L-Glutamate (R02283, EC 2.6.1.11). Catalysed by acetylornithine/N-succinyldiaminopimelate aminotransferase: argD (CUL131002_1042).
5-Phosphoribosylamine <=> 5'-Phosphoribosylglycinamide. ATP + 5-Phosphoribosylamine + Glycine <=> ADP + Orthophosphate + 5'-Phosphoribosylglycinamide (R04144, EC 6.3.4.13). Catalysed by phosphoribosylamine---glycine ligase: purD (CUL131002_1846c).
5'-Phosphoribosylglycinamide <=> 5'-Phosphoribosyl-N-formylglycinamide. 10-Formyltetrahydrofolate + 5'-Phosphoribosylglycinamide <=> Tetrahydrofolate + 5'-Phosphoribosyl-N-formylglycinamide (R04325, EC 2.1.2.2). Catalysed by phosphoribosylglycinamide formyltransferase 1: purN (CUL131002_0702).
5'-Phosphoribosyl-N-formylglycinamide <=> 2-(Formamido)-N1-(5'-phosphoribosyl)acetamidine. ATP + 5'-Phosphoribosyl-N-formylglycinamide + L-Glutamine + H2O <=> ADP + Orthophosphate + 2-(Formamido)-N1-(5'-phosphoribosyl)acetamidine + L-Glutamate (R04463, EC 6.3.5.3). Catalysed by phosphoribosylformylglycinamidine synthase subunit PurS: purS (CUL131002_1838c); phosphoribosylformylglycinamidine synthase subunit PurQ / glutaminase: purQ; phosphoribosylformylglycinamidine synthase subunit PurL: purL (CUL131002_1836c).
2-(Formamido)-N1-(5'-phosphoribosyl)acetamidine <=> Aminoimidazole ribotide. ATP + 2-(Formamido)-N1-(5'-phosphoribosyl)acetamidine <=> ADP + Orthophosphate + Aminoimidazole ribotide (R04208, EC 6.3.3.1). Catalysed by phosphoribosylformylglycinamidine cyclo-ligase: purM (CUL131002_1830c).
Aminoimidazole ribotide <=> 5-Carboxyamino-1-(5-phospho-D-ribosyl)imidazole. ATP + Aminoimidazole ribotide + HCO3- <=> ADP + Orthophosphate + 5-Carboxyamino-1-(5-phospho-D-ribosyl)imidazole (R07404, EC 6.3.4.18). Catalysed by 5-(carboxyamino)imidazole ribonucleotide synthase: purK (CUL131002_0549).
5-Carboxyamino-1-(5-phospho-D-ribosyl)imidazole <=> 1-(5-Phospho-D-ribosyl)-5-amino-4-imidazolecarboxylate (R07405, EC 5.4.99.18). Catalysed by 5-(carboxyamino)imidazole ribonucleotide mutase: purE (CUL131002_0550).
1-(5-Phospho-D-ribosyl)-5-amino-4-imidazolecarboxylate <=> 1-(5'-Phosphoribosyl)-5-amino-4-(N-succinocarboxamide)-imidazole. ATP + 1-(5-Phospho-D-ribosyl)-5-amino-4-imidazolecarboxylate + L-Aspartate <=> ADP + Orthophosphate + 1-(5'-Phosphoribosyl)-5-amino-4-(N-succinocarboxamide)-imidazole (R04591, EC 6.3.2.6). Catalysed by phosphoribosylaminoimidazole-succinocarboxamide synthase: purC (CUL131002_1842c).
1-(5'-Phosphoribosyl)-5-amino-4-(N-succinocarboxamide)-imidazole <=> 1-(5'-Phosphoribosyl)-5-amino-4-imidazolecarboxamide. 1-(5'-Phosphoribosyl)-5-amino-4-(N-succinocarboxamide)-imidazole <=> Fumarate + 1-(5'-Phosphoribosyl)-5-amino-4-imidazolecarboxamide (R04559, EC 4.3.2.2). Catalysed by adenylosuccinate lyase: purB (CUL131002_1843c).
1-(5'-Phosphoribosyl)-5-amino-4-imidazolecarboxamide <=> 1-(5'-Phosphoribosyl)-5-formamido-4-imidazolecarboxamide. 10-Formyltetrahydrofolate + 1-(5'-Phosphoribosyl)-5-amino-4-imidazolecarboxamide <=> Tetrahydrofolate + 1-(5'-Phosphoribosyl)-5-formamido-4-imidazolecarboxamide (R04560, EC 2.1.2.3). Catalysed by phosphoribosylaminoimidazolecarboxamide formyltransferase / IMP cyclohydrolase: purH.
5'-Phosphoribosylglycinamide <=> 5'-Phosphoribosyl-N-formylglycinamide. Formate + ATP + 5'-Phosphoribosylglycinamide <=> ADP + Orthophosphate + 5'-Phosphoribosyl-N-formylglycinamide (R06974, EC 6.3.1.21). Catalysed by phosphoribosylglycinamide formyltransferase 2: purT (CUL131002_1950c).
2-Octaprenyl-6-methoxy-1,4-benzoquinone <=> 2-Octaprenyl-3-methyl-6-methoxy-1,4-benzoquinone. 2-Octaprenyl-6-methoxy-1,4-benzoquinone + S-Adenosyl-L-methionine <=> 2-Octaprenyl-3-methyl-6-methoxy-1,4-benzoquinone + S-Adenosyl-L-homocysteine (R04990). Catalysed by demethylmenaquinone methyltransferase / 2-methoxy-6-polyprenyl-1,4-benzoquinol methylase: ubiE.
Very-long-chain acyl-CoA <=> Very-long-chain alpha-carboxyacyl-CoA. ATP + Very-long-chain acyl-CoA + HCO3- <=> ADP + Orthophosphate + Very-long-chain alpha-carboxyacyl-CoA (R13256, EC 6.4.1.-). Catalysed by acetyl-CoA/propionyl-CoA/long-chain acyl-CoA carboxylase, biotin carboxylase, biotin carboxyl carrier protein: accBC; long-chain acyl-CoA carboxylase carboxyl transferase subunit: accD (CUL131002_2072c); propionyl-CoA/long-chain acyl-CoA carboxylase carboxyl transferase subunit: pccB1, pccB2; acyl-CoA carboxylase epsilon subunit: accE.
Meromycolic acid <=> Meromycoloyl-[acp Pks13]. ATP + Meromycolic acid + Acyl-carrier protein <=> AMP + Diphosphate + Meromycoloyl-[acp Pks13] (R13274, EC 6.2.1.-). Catalysed by fatty acyl-AMP ligase FadD32: fadD32 (CUL131002_2074c).
Trehalose mycolic-beta-ketoester <=> Trehalose monomycolate. Trehalose monomycolate + NADP+ <=> Trehalose mycolic-beta-ketoester + NADPH + H+ (R13276). Catalysed by mycolic acid reductase: CUL131002_1735.
Trehalose monomycolate <=> Trehalose dimycolate + alpha,alpha-Trehalose. 2 Trehalose monomycolate <=> alpha,alpha-Trehalose + Trehalose dimycolate (R13277, EC 2.3.1.122). Catalysed by diacylglycerol O-acyltransferase / trehalose O-mycolyltransferase / mycolyltransferase Ag85: cmtB.
Links Sinigrin and Sinigrin-6-phosphate. Sinigrin + Protein N(pi)-phospho-L-histidine <=> Sinigrin-6-phosphate + Protein histidine (R13791, EC 2.7.1.-). Catalysed by beta-glucoside PTS system EIICBA component: ptsG (CUL131002_1023).
UDP-glucose <=> D-Glucose 1-phosphate. UTP + D-Glucose 1-phosphate <=> Diphosphate + UDP-glucose (R00289, EC 2.7.7.9). Catalysed by UTP--glucose-1-phosphate uridylyltransferase: galU (CUL131002_0725).
Sucrose <=> D-Fructose. Sucrose + H2O <=> D-Fructose + D-Glucose (R00801, EC 3.2.1.20, 3.2.1.26). Catalysed by alpha-glucosidase: malL (CUL131002_0067c); beta-fructofuranosidase: scrB (CUL131002_0851c).
UDP-glucose <=> alpha,alpha'-Trehalose 6-phosphate. UDP-glucose + alpha-D-Glucose 6-phosphate <=> UDP + alpha,alpha'-Trehalose 6-phosphate (R02737, EC 2.4.1.15). Catalysed by trehalose 6-phosphate synthase: otsA (CUL131002_1865).
alpha,alpha'-Trehalose 6-phosphate <=> alpha,alpha-Trehalose. alpha,alpha'-Trehalose 6-phosphate + H2O <=> alpha,alpha-Trehalose + Orthophosphate (R02778, EC 3.1.3.12). Catalysed by trehalose 6-phosphate phosphatase: otsB (CUL131002_1867).
Prephytoene diphosphate <=> all-trans-Phytoene + Diphosphate (R07270, EC 2.5.1.32). Catalysed by 15-cis-phytoene synthase: crtB.
Enzyme N6-(dihydrolipoyl)lysine + NAD+ <=> Enzyme N6-(lipoyl)lysine + NADH + H+ (R07618, EC 1.8.1.4). Catalysed by dihydrolipoyl dehydrogenase: lpd.

[Other genes on the map]
ppsA (CUL131002_2073c): Phthiocerol synthesis polyketide synthase type I [K12437]

[Modules complete in this genome]
Valine/isoleucine biosynthesis, pyruvate => valine / 2-oxobutanoate => isoleucine (M00019)
Cysteine biosynthesis, serine => cysteine (M00021)
Shikimate pathway, phosphoenolpyruvate + erythrose-4P => chorismate (M00022)
Tryptophan biosynthesis, chorismate => tryptophan (M00023)
C10-C20 isoprenoid biosynthesis, bacteria (M00364)
C10-C20 isoprenoid biosynthesis, archaea (M00365)
Histidine biosynthesis, PRPP => histidine (M00026)
Threonine biosynthesis, aspartate => homoserine => threonine (M00018)
C5 isoprenoid biosynthesis, non-mevalonate pathway (M00096)
Leucine biosynthesis, 2-oxoisovalerate => 2-oxoisocaproate (M00432)
dTDP-L-Rha biosynthesis, Glc-1P => dTDP-L-Rha (M00793)

[Related pathways]
Glycolysis / Gluconeogenesis; Citrate cycle (TCA cycle); Pentose phosphate pathway; Ascorbate and aldarate metabolism; Mycolic acid biosynthesis; Ubiquinone and other terpenoid-quinone biosynthesis; Arginine biosynthesis; Purine metabolism; Alanine, aspartate and glutamate metabolism; Glycine, serine and threonine metabolism; Monobactam biosynthesis; Cysteine and methionine metabolism; Valine, leucine and isoleucine degradation; Valine, leucine and isoleucine biosynthesis; Lysine biosynthesis; Carbapenem biosynthesis; Histidine metabolism; Tryptophan metabolism; Phenylalanine, tyrosine and tryptophan biosynthesis; Novobiocin biosynthesis; Cyanoamino acid metabolism; Starch and sucrose metabolism; Streptomycin biosynthesis; Polyketide sugar unit biosynthesis; Acarbose and validamycin biosynthesis; Glycerophospholipid metabolism; Glyoxylate and dicarboxylate metabolism; Butanoate metabolism; Riboflavin metabolism; Pantothenate and CoA biosynthesis; Porphyrin metabolism; Terpenoid backbone biosynthesis; Carotenoid biosynthesis; Biosynthesis of siderophore group nonribosomal peptides
